Metabolic pathways - Candidatus Vesicomyidisocius calyptogenae (part 1 of 4)
KEGG pathway vok01100
Organism: Candidatus Vesicomyidisocius calyptogenae (Prokaryotes > Bacteria > other Gammaproteobacteria > Vesicomyidisocius)
Genes are placed on KEGG's reference pathway by orthology. The organism may not use every step.
Class: Pathway map

Fatty acid biosynthesis, elongation (module M00083, complete in this genome):
Step 1: Acetyl-[acyl-carrier protein] + Malonyl-[acyl-carrier protein] <=> Acetoacetyl-[acp]. Acetyl-[acyl-carrier protein] + Malonyl-[acyl-carrier protein] <=> Acetoacetyl-[acp] + CO2 + Acyl-carrier protein (R04355, EC 2.3.1.179, 2.3.1.41). Catalysed by 3-oxoacyl-[acyl-carrier-protein] synthase I: fabB (COSY_0900); 3-oxoacyl-[acyl-carrier-protein] synthase II: fabF (COSY_0521).
Step 2: Acetoacetyl-[acp] <=> (3R)-3-Hydroxybutanoyl-[acyl-carrier protein]. (3R)-3-Hydroxybutanoyl-[acyl-carrier protein] + NADP+ <=> Acetoacetyl-[acp] + NADPH + H+ (R04533, EC 1.1.1.100). Catalysed by 3-oxoacyl-[acyl-carrier protein] reductase: fabG (COSY_0822).
Step 3: (3R)-3-Hydroxybutanoyl-[acyl-carrier protein] <=> But-2-enoyl-[acyl-carrier protein]. (3R)-3-Hydroxybutanoyl-[acyl-carrier protein] <=> But-2-enoyl-[acyl-carrier protein] + H2O (R04428, EC 4.2.1.59). Catalysed by 3-hydroxyacyl-[acyl-carrier protein] dehydratase / trans-2-decenoyl-[acyl-carrier protein] isomerase: fabA (COSY_0899); 3-hydroxyacyl-[acyl-carrier-protein] dehydratase: fabZ (COSY_0509).
Step 4: But-2-enoyl-[acyl-carrier protein] <=> Butyryl-[acp]. Butyryl-[acp] + NAD+ <=> But-2-enoyl-[acyl-carrier protein] + NADH + H+ (R04429, EC 1.3.1.9). Catalysed by enoyl-[acyl-carrier protein] reductase I: fabI (COSY_0600). Alternatively: Butyryl-[acp] + NADP+ <=> But-2-enoyl-[acyl-carrier protein] + NADPH + H+ (R04430, EC 1.3.1.10). Catalysed by enoyl-[acyl-carrier protein] reductase I: fabI.
Step 5: Butyryl-[acp] + Malonyl-[acyl-carrier protein] <=> 3-Oxohexanoyl-[acp]. Butyryl-[acp] + Malonyl-[acyl-carrier protein] <=> 3-Oxohexanoyl-[acp] + CO2 + Acyl-carrier protein (R04952, EC 2.3.1.179, 2.3.1.41). Catalysed by 3-oxoacyl-[acyl-carrier-protein] synthase I: fabB; 3-oxoacyl-[acyl-carrier-protein] synthase II: fabF.
Step 6: 3-Oxohexanoyl-[acp] <=> (3R)-3-Hydroxyhexanoyl-[acyl-carrier protein]. (3R)-3-Hydroxyhexanoyl-[acyl-carrier protein] + NADP+ <=> 3-Oxohexanoyl-[acp] + NADPH + H+ (R04953, EC 1.1.1.100). Catalysed by 3-oxoacyl-[acyl-carrier protein] reductase: fabG.
Step 7: (3R)-3-Hydroxyhexanoyl-[acyl-carrier protein] <=> trans-Hex-2-enoyl-[acp]. (3R)-3-Hydroxyhexanoyl-[acyl-carrier protein] <=> trans-Hex-2-enoyl-[acp] + H2O (R04954, EC 4.2.1.59). Catalysed by 3-hydroxyacyl-[acyl-carrier protein] dehydratase / trans-2-decenoyl-[acyl-carrier protein] isomerase: fabA; 3-hydroxyacyl-[acyl-carrier-protein] dehydratase: fabZ.
Step 8: trans-Hex-2-enoyl-[acp] <=> Hexanoyl-[acp]. Hexanoyl-[acp] + NAD+ <=> trans-Hex-2-enoyl-[acp] + NADH + H+ (R04955, EC 1.3.1.9). Catalysed by enoyl-[acyl-carrier protein] reductase I: fabI. Alternatively: Hexanoyl-[acp] + NADP+ <=> trans-Hex-2-enoyl-[acp] + NADPH + H+ (R04956, EC 1.3.1.10). Catalysed by enoyl-[acyl-carrier protein] reductase I: fabI.
Step 9: Hexanoyl-[acp] + Malonyl-[acyl-carrier protein] <=> 3-Oxooctanoyl-[acp]. Hexanoyl-[acp] + Malonyl-[acyl-carrier protein] <=> 3-Oxooctanoyl-[acp] + CO2 + Acyl-carrier protein (R04957, EC 2.3.1.179, 2.3.1.41). Catalysed by 3-oxoacyl-[acyl-carrier-protein] synthase I: fabB; 3-oxoacyl-[acyl-carrier-protein] synthase II: fabF.
Step 10: 3-Oxooctanoyl-[acp] <=> (3R)-3-Hydroxyoctanoyl-[acyl-carrier protein]. (3R)-3-Hydroxyoctanoyl-[acyl-carrier protein] + NADP+ <=> 3-Oxooctanoyl-[acp] + NADPH + H+ (R04536, EC 1.1.1.100). Catalysed by 3-oxoacyl-[acyl-carrier protein] reductase: fabG.
Step 11: (3R)-3-Hydroxyoctanoyl-[acyl-carrier protein] <=> trans-Oct-2-enoyl-[acp]. (3R)-3-Hydroxyoctanoyl-[acyl-carrier protein] <=> trans-Oct-2-enoyl-[acp] + H2O (R04537, EC 4.2.1.59). Catalysed by 3-hydroxyacyl-[acyl-carrier protein] dehydratase / trans-2-decenoyl-[acyl-carrier protein] isomerase: fabA; 3-hydroxyacyl-[acyl-carrier-protein] dehydratase: fabZ.
Step 12: trans-Oct-2-enoyl-[acp] <=> Octanoyl-[acp]. Octanoyl-[acp] + NAD+ <=> trans-Oct-2-enoyl-[acp] + NADH + H+ (R04958, EC 1.3.1.9). Catalysed by enoyl-[acyl-carrier protein] reductase I: fabI. Alternatively: Octanoyl-[acp] + NADP+ <=> trans-Oct-2-enoyl-[acp] + NADPH + H+ (R04959, EC 1.3.1.10). Catalysed by enoyl-[acyl-carrier protein] reductase I: fabI.
Step 13: Octanoyl-[acp] + Malonyl-[acyl-carrier protein] <=> 3-Oxodecanoyl-[acp]. Octanoyl-[acp] + Malonyl-[acyl-carrier protein] <=> 3-Oxodecanoyl-[acp] + CO2 + Acyl-carrier protein (R04960, EC 2.3.1.179, 2.3.1.41). Catalysed by 3-oxoacyl-[acyl-carrier-protein] synthase I: fabB; 3-oxoacyl-[acyl-carrier-protein] synthase II: fabF.
Step 14: 3-Oxodecanoyl-[acp] <=> (3R)-3-Hydroxydecanoyl-[acyl-carrier protein]. (3R)-3-Hydroxydecanoyl-[acyl-carrier protein] + NADP+ <=> 3-Oxodecanoyl-[acp] + NADPH (R04534, EC 1.1.1.100). Catalysed by 3-oxoacyl-[acyl-carrier protein] reductase: fabG.
Step 15: (3R)-3-Hydroxydecanoyl-[acyl-carrier protein] <=> trans-Dec-2-enoyl-[acp]. (3R)-3-Hydroxydecanoyl-[acyl-carrier protein] <=> trans-Dec-2-enoyl-[acp] + H2O (R04535, EC 4.2.1.59). Catalysed by 3-hydroxyacyl-[acyl-carrier protein] dehydratase / trans-2-decenoyl-[acyl-carrier protein] isomerase: fabA; 3-hydroxyacyl-[acyl-carrier-protein] dehydratase: fabZ.
Step 16: trans-Dec-2-enoyl-[acp] <=> Decanoyl-[acp]. Decanoyl-[acp] + NAD+ <=> trans-Dec-2-enoyl-[acp] + NADH + H+ (R04961, EC 1.3.1.9). Catalysed by enoyl-[acyl-carrier protein] reductase I: fabI. Alternatively: Decanoyl-[acp] + NADP+ <=> trans-Dec-2-enoyl-[acp] + NADPH + H+ (R04962, EC 1.3.1.10). Catalysed by enoyl-[acyl-carrier protein] reductase I: fabI.
Step 17: Decanoyl-[acp] + Malonyl-[acyl-carrier protein] <=> 3-Oxododecanoyl-[acp]. Decanoyl-[acp] + Malonyl-[acyl-carrier protein] <=> 3-Oxododecanoyl-[acp] + CO2 + Acyl-carrier protein (R04963, EC 2.3.1.179, 2.3.1.41). Catalysed by 3-oxoacyl-[acyl-carrier-protein] synthase I: fabB; 3-oxoacyl-[acyl-carrier-protein] synthase II: fabF.
Step 18: 3-Oxododecanoyl-[acp] <=> (3R)-3-Hydroxydodecanoyl-[acyl-carrier protein]. (3R)-3-Hydroxydodecanoyl-[acyl-carrier protein] + NADP+ <=> 3-Oxododecanoyl-[acp] + NADPH + H+ (R04964, EC 1.1.1.100). Catalysed by 3-oxoacyl-[acyl-carrier protein] reductase: fabG.
Step 19: (3R)-3-Hydroxydodecanoyl-[acyl-carrier protein] <=> trans-Dodec-2-enoyl-[acp]. (3R)-3-Hydroxydodecanoyl-[acyl-carrier protein] <=> trans-Dodec-2-enoyl-[acp] + H2O (R04965, EC 4.2.1.59). Catalysed by 3-hydroxyacyl-[acyl-carrier protein] dehydratase / trans-2-decenoyl-[acyl-carrier protein] isomerase: fabA; 3-hydroxyacyl-[acyl-carrier-protein] dehydratase: fabZ.
Step 20: trans-Dodec-2-enoyl-[acp] <=> Dodecanoyl-[acyl-carrier protein]. Dodecanoyl-[acyl-carrier protein] + NAD+ <=> trans-Dodec-2-enoyl-[acp] + NADH + H+ (R04724, EC 1.3.1.9). Catalysed by enoyl-[acyl-carrier protein] reductase I: fabI. Alternatively: Dodecanoyl-[acyl-carrier protein] + NADP+ <=> trans-Dodec-2-enoyl-[acp] + NADPH + H+ (R04725, EC 1.3.1.10). Catalysed by enoyl-[acyl-carrier protein] reductase I: fabI.
Step 21: Dodecanoyl-[acyl-carrier protein] + Malonyl-[acyl-carrier protein] <=> 3-Oxotetradecanoyl-[acp]. Dodecanoyl-[acyl-carrier protein] + Malonyl-[acyl-carrier protein] <=> 3-Oxotetradecanoyl-[acp] + CO2 + Acyl-carrier protein (R04726, EC 2.3.1.179, 2.3.1.41). Catalysed by 3-oxoacyl-[acyl-carrier-protein] synthase I: fabB; 3-oxoacyl-[acyl-carrier-protein] synthase II: fabF.
Step 22: 3-Oxotetradecanoyl-[acp] <=> (3R)-3-Hydroxytetradecanoyl-[acyl-carrier protein]. (3R)-3-Hydroxytetradecanoyl-[acyl-carrier protein] + NADP+ <=> 3-Oxotetradecanoyl-[acp] + NADPH + H+ (R04566, EC 1.1.1.100). Catalysed by 3-oxoacyl-[acyl-carrier protein] reductase: fabG.
Step 23: (3R)-3-Hydroxytetradecanoyl-[acyl-carrier protein] <=> trans-Tetradec-2-enoyl-[acp]. (3R)-3-Hydroxytetradecanoyl-[acyl-carrier protein] <=> trans-Tetradec-2-enoyl-[acp] + H2O (R04568, EC 4.2.1.59). Catalysed by 3-hydroxyacyl-[acyl-carrier protein] dehydratase / trans-2-decenoyl-[acyl-carrier protein] isomerase: fabA; 3-hydroxyacyl-[acyl-carrier-protein] dehydratase: fabZ.
Step 24: trans-Tetradec-2-enoyl-[acp] <=> Tetradecanoyl-[acp]. Tetradecanoyl-[acp] + NAD+ <=> trans-Tetradec-2-enoyl-[acp] + NADH + H+ (R04966, EC 1.3.1.9). Catalysed by enoyl-[acyl-carrier protein] reductase I: fabI. Alternatively: Tetradecanoyl-[acp] + NADP+ <=> trans-Tetradec-2-enoyl-[acp] + NADPH + H+ (R04967, EC 1.3.1.10). Catalysed by enoyl-[acyl-carrier protein] reductase I: fabI.
Step 25: Tetradecanoyl-[acp] + Malonyl-[acyl-carrier protein] <=> 3-Oxohexadecanoyl-[acp]. Tetradecanoyl-[acp] + Malonyl-[acyl-carrier protein] <=> 3-Oxohexadecanoyl-[acp] + CO2 + Acyl-carrier protein (R04968, EC 2.3.1.179, 2.3.1.41). Catalysed by 3-oxoacyl-[acyl-carrier-protein] synthase I: fabB; 3-oxoacyl-[acyl-carrier-protein] synthase II: fabF.
Step 26: 3-Oxohexadecanoyl-[acp] <=> (3R)-3-Hydroxypalmitoyl-[acyl-carrier protein]. (3R)-3-Hydroxypalmitoyl-[acyl-carrier protein] + NADP+ <=> 3-Oxohexadecanoyl-[acp] + NADPH + H+ (R04543, EC 1.1.1.100). Catalysed by 3-oxoacyl-[acyl-carrier protein] reductase: fabG.
Step 27: (3R)-3-Hydroxypalmitoyl-[acyl-carrier protein] <=> trans-Hexadec-2-enoyl-[acp]. (3R)-3-Hydroxypalmitoyl-[acyl-carrier protein] <=> trans-Hexadec-2-enoyl-[acp] + H2O (R04544, EC 4.2.1.59). Catalysed by 3-hydroxyacyl-[acyl-carrier protein] dehydratase / trans-2-decenoyl-[acyl-carrier protein] isomerase: fabA; 3-hydroxyacyl-[acyl-carrier-protein] dehydratase: fabZ.
Step 28: trans-Hexadec-2-enoyl-[acp] <=> Hexadecanoyl-[acp]. Hexadecanoyl-[acp] + NAD+ <=> trans-Hexadec-2-enoyl-[acp] + NADH + H+ (R04969, EC 1.3.1.9). Catalysed by enoyl-[acyl-carrier protein] reductase I: fabI. Alternatively: Hexadecanoyl-[acp] + NADP+ <=> trans-Hexadec-2-enoyl-[acp] + NADPH + H+ (R04970, EC 1.3.1.10). Catalysed by enoyl-[acyl-carrier protein] reductase I: fabI.

Valine/isoleucine biosynthesis, pyruvate => valine / 2-oxobutanoate => isoleucine (module M00019, complete in this genome):
Step 1: Pyruvate <=> (S)-2-Acetolactate. (S)-2-Acetolactate + CO2 <=> 2 Pyruvate (R00226, EC 2.2.1.6). Catalysed by acetolactate synthase I/II/III large subunit: ilvI (COSY_0411); acetolactate synthase I/III small subunit: ilvH (COSY_0412).
Step 2: (S)-2-Acetolactate <=> 3-Hydroxy-3-methyl-2-oxobutanoic acid (R05071, EC 1.1.1.86). Catalysed by ketol-acid reductoisomerase: ilvC (COSY_0413).
Step 3: 3-Hydroxy-3-methyl-2-oxobutanoic acid => (R)-2,3-Dihydroxy-3-methylbutanoate. (R)-2,3-Dihydroxy-3-methylbutanoate + NADP+ <=> 3-Hydroxy-3-methyl-2-oxobutanoic acid + NADPH + H+ (R04440, EC 1.1.1.86). Catalysed by ketol-acid reductoisomerase: ilvC.
  Alternative to steps 2-3: (S)-2-Acetolactate => (R)-2,3-Dihydroxy-3-methylbutanoate. (R)-2,3-Dihydroxy-3-methylbutanoate + NADP+ <=> (S)-2-Acetolactate + NADPH + H+ (R04439, EC 1.1.1.86). Catalysed by ketol-acid reductoisomerase: ilvC.
Step 4: (R)-2,3-Dihydroxy-3-methylbutanoate <=> 3-Methyl-2-oxobutanoic acid. (R)-2,3-Dihydroxy-3-methylbutanoate <=> 3-Methyl-2-oxobutanoic acid + H2O (R04441, EC 4.2.1.9). Catalysed by dihydroxy-acid dehydratase: ilvD (COSY_0485).
Step 5: 3-Methyl-2-oxobutanoic acid <=> L-Valine. L-Valine + 2-Oxoglutarate <=> 3-Methyl-2-oxobutanoic acid + L-Glutamate (R01214, EC 2.6.1.42). Catalysed by branched-chain amino acid aminotransferase: ilvE (COSY_0539).
Step 6: New starting compound: 2-Oxobutanoate <=> (S)-2-Aceto-2-hydroxybutanoate. Pyruvate + 2-Oxobutanoate <=> (S)-2-Aceto-2-hydroxybutanoate + CO2 (R08648, EC 2.2.1.6). Catalysed by acetolactate synthase I/II/III large subunit: ilvI; acetolactate synthase I/III small subunit: ilvH.
Step 7: (S)-2-Aceto-2-hydroxybutanoate <=> (R)-3-Hydroxy-3-methyl-2-oxopentanoate (R05069, EC 1.1.1.86). Catalysed by ketol-acid reductoisomerase: ilvC.
Step 8: (R)-3-Hydroxy-3-methyl-2-oxopentanoate => (R)-2,3-Dihydroxy-3-methylpentanoate. (R)-2,3-Dihydroxy-3-methylpentanoate + NADP+ <=> (R)-3-Hydroxy-3-methyl-2-oxopentanoate + NADPH + H+ (R05068, EC 1.1.1.86). Catalysed by ketol-acid reductoisomerase: ilvC.
Step 9: (R)-2,3-Dihydroxy-3-methylpentanoate <=> (S)-3-Methyl-2-oxopentanoic acid. (R)-2,3-Dihydroxy-3-methylpentanoate <=> (S)-3-Methyl-2-oxopentanoic acid + H2O (R05070, EC 4.2.1.9). Catalysed by dihydroxy-acid dehydratase: ilvD.
Step 10: (S)-3-Methyl-2-oxopentanoic acid <=> L-Isoleucine. L-Isoleucine + 2-Oxoglutarate <=> (S)-3-Methyl-2-oxopentanoic acid + L-Glutamate (R02199, EC 2.6.1.42). Catalysed by branched-chain amino acid aminotransferase: ilvE.

De novo purine biosynthesis, PRPP + glutamine => IMP (module M00048, complete in this genome):
Step 1: 5-Phospho-alpha-D-ribose 1-diphosphate + L-Glutamine <=> 5-Phosphoribosylamine. 5-Phosphoribosylamine + Diphosphate + L-Glutamate <=> L-Glutamine + 5-Phospho-alpha-D-ribose 1-diphosphate + H2O (R01072, EC 2.4.2.14). Catalysed by amidophosphoribosyltransferase: purF (COSY_0897).
Step 2: 5-Phosphoribosylamine <=> 5'-Phosphoribosylglycinamide. ATP + 5-Phosphoribosylamine + Glycine <=> ADP + Orthophosphate + 5'-Phosphoribosylglycinamide (R04144, EC 6.3.4.13). Catalysed by phosphoribosylamine---glycine ligase: purD (COSY_0062).
Step 3: 5'-Phosphoribosylglycinamide <=> 5'-Phosphoribosyl-N-formylglycinamide. 10-Formyltetrahydrofolate + 5'-Phosphoribosylglycinamide <=> Tetrahydrofolate + 5'-Phosphoribosyl-N-formylglycinamide (R04325, EC 2.1.2.2). Catalysed by phosphoribosylglycinamide formyltransferase 1: purN (COSY_0249).
Step 4: 5'-Phosphoribosyl-N-formylglycinamide <=> 2-(Formamido)-N1-(5'-phosphoribosyl)acetamidine. ATP + 5'-Phosphoribosyl-N-formylglycinamide + L-Glutamine + H2O <=> ADP + Orthophosphate + 2-(Formamido)-N1-(5'-phosphoribosyl)acetamidine + L-Glutamate (R04463, EC 6.3.5.3). Catalysed by phosphoribosylformylglycinamidine synthase: purL (COSY_0364).
Step 5: 2-(Formamido)-N1-(5'-phosphoribosyl)acetamidine <=> Aminoimidazole ribotide. ATP + 2-(Formamido)-N1-(5'-phosphoribosyl)acetamidine <=> ADP + Orthophosphate + Aminoimidazole ribotide (R04208, EC 6.3.3.1). Catalysed by phosphoribosylformylglycinamidine cyclo-ligase: purM (COSY_0250).
Step 6: Aminoimidazole ribotide <=> 5-Carboxyamino-1-(5-phospho-D-ribosyl)imidazole. ATP + Aminoimidazole ribotide + HCO3- <=> ADP + Orthophosphate + 5-Carboxyamino-1-(5-phospho-D-ribosyl)imidazole (R07404, EC 6.3.4.18). Catalysed by 5-(carboxyamino)imidazole ribonucleotide synthase: purK (COSY_0763).
Step 7: 5-Carboxyamino-1-(5-phospho-D-ribosyl)imidazole <=> 1-(5-Phospho-D-ribosyl)-5-amino-4-imidazolecarboxylate (R07405, EC 5.4.99.18). Catalysed by 5-(carboxyamino)imidazole ribonucleotide mutase: purE (COSY_0762).
Step 8: 1-(5-Phospho-D-ribosyl)-5-amino-4-imidazolecarboxylate <=> 1-(5'-Phosphoribosyl)-5-amino-4-(N-succinocarboxamide)-imidazole. ATP + 1-(5-Phospho-D-ribosyl)-5-amino-4-imidazolecarboxylate + L-Aspartate <=> ADP + Orthophosphate + 1-(5'-Phosphoribosyl)-5-amino-4-(N-succinocarboxamide)-imidazole (R04591, EC 6.3.2.6). Catalysed by phosphoribosylaminoimidazole-succinocarboxamide synthase: purC (COSY_0022).
Step 9: 1-(5'-Phosphoribosyl)-5-amino-4-(N-succinocarboxamide)-imidazole <=> 1-(5'-Phosphoribosyl)-5-amino-4-imidazolecarboxamide. 1-(5'-Phosphoribosyl)-5-amino-4-(N-succinocarboxamide)-imidazole <=> Fumarate + 1-(5'-Phosphoribosyl)-5-amino-4-imidazolecarboxamide (R04559, EC 4.3.2.2). Catalysed by adenylosuccinate lyase: purB (COSY_0886).
Step 10: 1-(5'-Phosphoribosyl)-5-amino-4-imidazolecarboxamide <=> 1-(5'-Phosphoribosyl)-5-formamido-4-imidazolecarboxamide. 10-Formyltetrahydrofolate + 1-(5'-Phosphoribosyl)-5-amino-4-imidazolecarboxamide <=> Tetrahydrofolate + 1-(5'-Phosphoribosyl)-5-formamido-4-imidazolecarboxamide (R04560, EC 2.1.2.3). Catalysed by phosphoribosylaminoimidazolecarboxamide formyltransferase / IMP cyclohydrolase: purH (COSY_0869).
Step 11: 1-(5'-Phosphoribosyl)-5-formamido-4-imidazolecarboxamide <=> IMP. IMP + H2O <=> 1-(5'-Phosphoribosyl)-5-formamido-4-imidazolecarboxamide (R01127, EC 3.5.4.10). Catalysed by phosphoribosylaminoimidazolecarboxamide formyltransferase / IMP cyclohydrolase: purH.

Histidine biosynthesis, PRPP => histidine (module M00026, complete in this genome):
Step 1: 5-Phospho-alpha-D-ribose 1-diphosphate <=> 1-(5-Phospho-D-ribosyl)-ATP. 1-(5-Phospho-D-ribosyl)-ATP + Diphosphate <=> ATP + 5-Phospho-alpha-D-ribose 1-diphosphate (R01071, EC 2.4.2.17). Catalysed by ATP phosphoribosyltransferase: hisG (COSY_0555); ATP phosphoribosyltransferase regulatory subunit: hisZ (COSY_0488).
Step 2: 1-(5-Phospho-D-ribosyl)-ATP <=> Phosphoribosyl-AMP. 1-(5-Phospho-D-ribosyl)-ATP + H2O <=> Phosphoribosyl-AMP + Diphosphate (R04035, EC 3.6.1.31). Catalysed by phosphoribosyl-ATP pyrophosphohydrolase: hisE (COSY_0274).
Step 3: Phosphoribosyl-AMP <=> 5-(5-Phospho-D-ribosylaminoformimino)-1-(5-phosphoribosyl)-imidazole-4-carboxamide. Phosphoribosyl-AMP + H2O <=> 5-(5-Phospho-D-ribosylaminoformimino)-1-(5-phosphoribosyl)-imidazole-4-carboxamide (R04037, EC 3.5.4.19). Catalysed by phosphoribosyl-AMP cyclohydrolase: COSY_0275.
Step 4: 5-(5-Phospho-D-ribosylaminoformimino)-1-(5-phosphoribosyl)-imidazole-4-carboxamide <=> N-(5'-Phospho-D-1'-ribulosylformimino)-5-amino-1-(5''-phospho-D-ribosyl)-4-imidazolecarboxamide (R04640, EC 5.3.1.16). Catalysed by phosphoribosylformimino-5-aminoimidazole carboxamide ribotide isomerase: hisA (COSY_0877).
Step 5: N-(5'-Phospho-D-1'-ribulosylformimino)-5-amino-1-(5''-phospho-D-ribosyl)-4-imidazolecarboxamide <=> D-erythro-1-(Imidazol-4-yl)glycerol 3-phosphate. N-(5'-Phospho-D-1'-ribulosylformimino)-5-amino-1-(5''-phospho-D-ribosyl)-4-imidazolecarboxamide + L-Glutamine <=> D-erythro-1-(Imidazol-4-yl)glycerol 3-phosphate + 1-(5'-Phosphoribosyl)-5-amino-4-imidazolecarboxamide + L-Glutamate (R04558, EC 4.3.2.10). Catalysed by imidazole glycerol-phosphate synthase subunit HisF: hisF (COSY_0028); imidazole glycerol-phosphate synthase subunit HisH: hisH (COSY_0848).
Step 6: D-erythro-1-(Imidazol-4-yl)glycerol 3-phosphate <=> 3-(Imidazol-4-yl)-2-oxopropyl phosphate. D-erythro-1-(Imidazol-4-yl)glycerol 3-phosphate <=> 3-(Imidazol-4-yl)-2-oxopropyl phosphate + H2O (R03457, EC 4.2.1.19). Catalysed by imidazoleglycerol-phosphate dehydratase: COSY_0849.
Step 7: 3-(Imidazol-4-yl)-2-oxopropyl phosphate <=> L-Histidinol phosphate. L-Histidinol phosphate + 2-Oxoglutarate <=> 3-(Imidazol-4-yl)-2-oxopropyl phosphate + L-Glutamate (R03243, EC 2.6.1.9). Catalysed by histidinol-phosphate aminotransferase: hisC (COSY_0853).
Step 8: L-Histidinol phosphate <=> L-Histidinol. L-Histidinol phosphate + H2O <=> L-Histidinol + Orthophosphate (R03013, EC 3.1.3.15). Catalysed by histidinol-phosphatase: COSY_0217.
Step 9: L-Histidinol <=> L-Histidinal. L-Histidinol + NAD+ <=> L-Histidinal + NADH + H+ (R03012, EC 1.1.1.23). Catalysed by histidinol dehydrogenase: hisD (COSY_0556).
Step 10: L-Histidinal <=> L-Histidine. L-Histidinal + H2O + NAD+ <=> L-Histidine + NADH + H+ (R01163, EC 1.1.1.23). Catalysed by histidinol dehydrogenase: hisD.

Lysine biosynthesis, succinyl-DAP pathway, aspartate => lysine (module M00016, complete in this genome):
Step 1: L-Aspartate <=> 4-Phospho-L-aspartate. ATP + L-Aspartate <=> ADP + 4-Phospho-L-aspartate (R00480, EC 2.7.2.4). Catalysed by aspartate kinase: COSY_0540.
Step 2: 4-Phospho-L-aspartate <=> L-Aspartate 4-semialdehyde. L-Aspartate 4-semialdehyde + Orthophosphate + NADP+ <=> 4-Phospho-L-aspartate + NADPH + H+ (R02291, EC 1.2.1.11). Catalysed by aspartate-semialdehyde dehydrogenase: asd (COSY_0851).
Step 3: L-Aspartate 4-semialdehyde <=> (2S,4S)-4-Hydroxy-2,3,4,5-tetrahydrodipicolinate. L-Aspartate 4-semialdehyde + Pyruvate <=> (2S,4S)-4-Hydroxy-2,3,4,5-tetrahydrodipicolinate + H2O (R10147, EC 4.3.3.7). Catalysed by 4-hydroxy-tetrahydrodipicolinate synthase: dapA (COSY_0264).
Step 4: (2S,4S)-4-Hydroxy-2,3,4,5-tetrahydrodipicolinate <=> 2,3,4,5-Tetrahydrodipicolinate. 2,3,4,5-Tetrahydrodipicolinate + NAD+ + H2O <=> (2S,4S)-4-Hydroxy-2,3,4,5-tetrahydrodipicolinate + NADH + H+ (R04198, EC 1.17.1.8). Catalysed by 4-hydroxy-tetrahydrodipicolinate reductase: dapB (COSY_0754). Alternatively: 2,3,4,5-Tetrahydrodipicolinate + NADP+ + H2O <=> (2S,4S)-4-Hydroxy-2,3,4,5-tetrahydrodipicolinate + NADPH + H+ (R04199, EC 1.17.1.8). Catalysed by 4-hydroxy-tetrahydrodipicolinate reductase: dapB.
Step 5: 2,3,4,5-Tetrahydrodipicolinate <=> N-Succinyl-2-L-amino-6-oxoheptanedioate. Succinyl-CoA + 2,3,4,5-Tetrahydrodipicolinate + H2O <=> CoA + N-Succinyl-2-L-amino-6-oxoheptanedioate (R04365, EC 2.3.1.117). Catalysed by 2,3,4,5-tetrahydropyridine-2,6-dicarboxylate N-succinyltransferase: dapD (COSY_0080).
Step 6: N-Succinyl-2-L-amino-6-oxoheptanedioate <=> N-Succinyl-LL-2,6-diaminoheptanedioate. N-Succinyl-LL-2,6-diaminoheptanedioate + 2-Oxoglutarate <=> N-Succinyl-2-L-amino-6-oxoheptanedioate + L-Glutamate (R04475, EC 2.6.1.17). Catalysed by acetylornithine/N-succinyldiaminopimelate aminotransferase: argD (COSY_0419).
Step 7: N-Succinyl-LL-2,6-diaminoheptanedioate <=> LL-2,6-Diaminoheptanedioate. N-Succinyl-LL-2,6-diaminoheptanedioate + H2O <=> Succinate + LL-2,6-Diaminoheptanedioate (R02734, EC 3.5.1.18). Catalysed by succinyl-diaminopimelate desuccinylase: dapE (COSY_0260).
Step 8: LL-2,6-Diaminoheptanedioate <=> meso-2,6-Diaminoheptanedioate (R02735, EC 5.1.1.7). Catalysed by diaminopimelate epimerase: dapF (COSY_0505).
Step 9: meso-2,6-Diaminoheptanedioate <=> L-Lysine. meso-2,6-Diaminoheptanedioate <=> L-Lysine + CO2 (R00451, EC 4.1.1.20). Catalysed by diaminopimelate decarboxylase: lysA (COSY_0106).

Heme biosynthesis, plants and bacteria, glutamate => heme (module M00121, complete in this genome):
Step 1: L-Glutamate <=> L-Glutamyl-tRNA(Glu). tRNA(Glu) + L-Glutamate + ATP <=> L-Glutamyl-tRNA(Glu) + Diphosphate + AMP (R05578, EC 6.1.1.17). Catalysed by glutamyl-tRNA synthetase: gltX (COSY_0437).
Step 2: L-Glutamyl-tRNA(Glu) <=> (S)-4-Amino-5-oxopentanoate. L-Glutamyl-tRNA(Glu) + NADPH + H+ <=> (S)-4-Amino-5-oxopentanoate + tRNA(Glu) + NADP+ (R04109, EC 1.2.1.70). Catalysed by glutamyl-tRNA reductase: hemA (COSY_0675).
Step 3: (S)-4-Amino-5-oxopentanoate <=> 5-Aminolevulinate. 5-Aminolevulinate <=> (S)-4-Amino-5-oxopentanoate (R02272, EC 5.4.3.8). Catalysed by glutamate-1-semialdehyde 2,1-aminomutase: hemL (COSY_0216).
Step 4: 5-Aminolevulinate <=> Porphobilinogen. 2 5-Aminolevulinate <=> Porphobilinogen + 2 H2O (R00036, EC 4.2.1.24). Catalysed by porphobilinogen synthase: hemB (COSY_0378).
Step 5: Porphobilinogen <=> Hydroxymethylbilane. 4 Porphobilinogen + H2O <=> Hydroxymethylbilane + 4 Ammonia (R00084, EC 2.5.1.61). Catalysed by hydroxymethylbilane synthase: hemC (COSY_0712).
Step 6: Hydroxymethylbilane <=> Uroporphyrinogen III. Hydroxymethylbilane <=> Uroporphyrinogen III + H2O (R03165, EC 4.2.1.75). Catalysed by uroporphyrinogen-III synthase: hemD (COSY_0778).
Step 7: Uroporphyrinogen III <=> Coproporphyrinogen III. Uroporphyrinogen III <=> Coproporphyrinogen III + 4 CO2 (R03197, EC 4.1.1.37). Catalysed by uroporphyrinogen decarboxylase: hemE (COSY_0928).
Step 8: Coproporphyrinogen III <=> Protoporphyrinogen IX. Coproporphyrinogen III + Oxygen <=> Protoporphyrinogen IX + 2 CO2 + 2 H2O (R03220, EC 1.3.3.3). Catalysed by coproporphyrinogen III oxidase: hemF (COSY_0456).
Step 9: Protoporphyrinogen IX <=> Protoporphyrin. Protoporphyrinogen IX + 3 Acceptor <=> Protoporphyrin + 3 Reduced acceptor (R12605, EC 1.3.99.-). Catalysed by protoporphyrinogen IX oxidase: COSY_0710.
Step 10: Protoporphyrin <=> Heme. Protoporphyrin + Fe2+ <=> Heme + 2 H+ (R00310, EC 4.98.1.1). Catalysed by protoporphyrin/coproporphyrin ferrochelatase: hemH (COSY_0478).

Pimeloyl-ACP biosynthesis, BioC-BioH pathway, malonyl-ACP => pimeloyl-ACP (module M00572, complete in this genome):
Step 1: Malonyl-[acyl-carrier protein] <=> Malonyl-[acp] methyl ester. S-Adenosyl-L-methionine + Malonyl-[acyl-carrier protein] <=> S-Adenosyl-L-homocysteine + Malonyl-[acp] methyl ester (R09543, EC 2.1.1.197). Catalysed by malonyl-CoA O-methyltransferase: bioC (COSY_0243).
Step 2: Malonyl-[acp] methyl ester <=> 3-Ketoglutaryl-[acp] methyl ester. Malonyl-[acp] methyl ester + Malonyl-[acyl-carrier protein] <=> 3-Ketoglutaryl-[acp] methyl ester + CO2 + Acyl-carrier protein (R10115, EC 2.3.1.179, 2.3.1.41). Catalysed by 3-oxoacyl-[acyl-carrier-protein] synthase I: fabB; 3-oxoacyl-[acyl-carrier-protein] synthase II: fabF.
Step 3: 3-Ketoglutaryl-[acp] methyl ester <=> 3-Hydroxyglutaryl-[acp] methyl ester. 3-Ketoglutaryl-[acp] methyl ester + NADPH + H+ <=> 3-Hydroxyglutaryl-[acp] methyl ester + NADP+ (R10116, EC 1.1.1.100). Catalysed by 3-oxoacyl-[acyl-carrier protein] reductase: fabG.
Step 4: 3-Hydroxyglutaryl-[acp] methyl ester <=> Enoylglutaryl-[acp] methyl ester. 3-Hydroxyglutaryl-[acp] methyl ester <=> Enoylglutaryl-[acp] methyl ester + H2O (R10117, EC 4.2.1.59). Catalysed by 3-hydroxyacyl-[acyl-carrier-protein] dehydratase: fabZ.
Step 5: Enoylglutaryl-[acp] methyl ester <=> Glutaryl-[acp] methyl ester. Enoylglutaryl-[acp] methyl ester + NADPH + H+ <=> Glutaryl-[acp] methyl ester + NADP+ (R10118, EC 1.3.1.10). Catalysed by enoyl-[acyl-carrier protein] reductase I: fabI.
Step 6: Glutaryl-[acp] methyl ester <=> 3-Ketopimeloyl-[acp] methyl ester. Glutaryl-[acp] methyl ester + Malonyl-[acyl-carrier protein] <=> 3-Ketopimeloyl-[acp] methyl ester + CO2 + Acyl-carrier protein (R10119, EC 2.3.1.179, 2.3.1.41). Catalysed by 3-oxoacyl-[acyl-carrier-protein] synthase I: fabB; 3-oxoacyl-[acyl-carrier-protein] synthase II: fabF.
Step 7: 3-Ketopimeloyl-[acp] methyl ester <=> 3-Hydroxypimeloyl-[acp] methyl ester. 3-Ketopimeloyl-[acp] methyl ester + NADPH + H+ <=> 3-Hydroxypimeloyl-[acp] methyl ester + NADP+ (R10120, EC 1.1.1.100). Catalysed by 3-oxoacyl-[acyl-carrier protein] reductase: fabG.
Step 8: 3-Hydroxypimeloyl-[acp] methyl ester <=> Enoylpimeloyl-[acp] methyl ester. 3-Hydroxypimeloyl-[acp] methyl ester <=> Enoylpimeloyl-[acp] methyl ester + H2O (R10121, EC 4.2.1.59). Catalysed by 3-hydroxyacyl-[acyl-carrier-protein] dehydratase: fabZ.
Step 9: Enoylpimeloyl-[acp] methyl ester <=> Pimeloyl-[acyl-carrier protein] methyl ester. Enoylpimeloyl-[acp] methyl ester + NADPH + H+ <=> Pimeloyl-[acyl-carrier protein] methyl ester + NADP+ (R10122, EC 1.3.1.10). Catalysed by enoyl-[acyl-carrier protein] reductase I: fabI.
Step 10: Pimeloyl-[acyl-carrier protein] methyl ester <=> Pimeloyl-[acyl-carrier protein]. Pimeloyl-[acyl-carrier protein] methyl ester + H2O <=> Pimeloyl-[acyl-carrier protein] + Methanol (R09725, EC 3.1.1.85). Catalysed by pimeloyl-[acyl-carrier protein] methyl ester esterase: bioH (COSY_0761).

Deoxyribonucleotide biosynthesis, ADP/GDP/CDP/UDP => dATP/dGTP/dCTP/dUTP (module M00053, complete in this genome):
Step 1: ADP <=> dADP. dADP + Thioredoxin disulfide + H2O <=> Thioredoxin + ADP (R02017, EC 1.17.4.1). Catalysed by ribonucleoside-diphosphate reductase alpha chain: nrdA (COSY_0479); ribonucleoside-diphosphate reductase beta chain: nrdB (COSY_0480).
Step 2: dADP <=> dATP. ATP + dADP <=> ADP + dATP (R01137, EC 2.7.4.6). Catalysed by nucleoside-diphosphate kinase: ndk (COSY_0355).
Step 3: New starting compound: GDP <=> dGDP. dGDP + Thioredoxin disulfide + H2O <=> GDP + Thioredoxin (R02019, EC 1.17.4.1). Catalysed by ribonucleoside-diphosphate reductase alpha chain: nrdA; ribonucleoside-diphosphate reductase beta chain: nrdB.
Step 4: dGDP <=> dGTP. ATP + dGDP <=> ADP + dGTP (R01857, EC 2.7.4.6). Catalysed by nucleoside-diphosphate kinase: ndk.
Step 5: New starting compound: CDP <=> dCDP. dCDP + Thioredoxin disulfide + H2O <=> Thioredoxin + CDP (R02024, EC 1.17.4.1). Catalysed by ribonucleoside-diphosphate reductase alpha chain: nrdA; ribonucleoside-diphosphate reductase beta chain: nrdB.
Step 6: dCDP <=> dCTP. ATP + dCDP <=> ADP + dCTP (R02326, EC 2.7.4.6). Catalysed by nucleoside-diphosphate kinase: ndk.
Step 7: New starting compound: UDP <=> dUDP. dUDP + Thioredoxin disulfide + H2O <=> Thioredoxin + UDP (R02018, EC 1.17.4.1). Catalysed by ribonucleoside-diphosphate reductase alpha chain: nrdA; ribonucleoside-diphosphate reductase beta chain: nrdB.
Step 8: dUDP <=> dUTP. ATP + dUDP <=> ADP + dUTP (R02331, EC 2.7.4.6). Catalysed by nucleoside-diphosphate kinase: ndk.

Siroheme biosynthesis, glutamyl-tRNA => siroheme (module M00846, complete in this genome):
Step 1: L-Glutamyl-tRNA(Glu) <=> (S)-4-Amino-5-oxopentanoate. Reaction R04109 (hemA), as in step 2 of module M00121.
Step 2: (S)-4-Amino-5-oxopentanoate <=> 5-Aminolevulinate. Reaction R02272 (hemL), as in step 3 of module M00121.
Step 3: 5-Aminolevulinate <=> Porphobilinogen. Reaction R00036 (hemB), as in step 4 of module M00121.
Step 4: Porphobilinogen <=> Hydroxymethylbilane. Reaction R00084 (hemC), as in step 5 of module M00121.
Step 5: Hydroxymethylbilane <=> Uroporphyrinogen III. Reaction R03165 (hemD), as in step 6 of module M00121.
Step 6: Uroporphyrinogen III <=> Precorrin 2. 2 S-Adenosyl-L-methionine + Uroporphyrinogen III <=> 2 S-Adenosyl-L-homocysteine + Precorrin 2 (R03194, EC 2.1.1.107). Catalysed by uroporphyrin-III C-methyltransferase / precorrin-2 dehydrogenase / sirohydrochlorin ferrochelatase: cysG (COSY_0254).
Step 7: Precorrin 2 <=> Sirohydrochlorin. Precorrin 2 + NAD+ <=> Sirohydrochlorin + NADH + H+ (R03947, EC 1.3.1.76). Catalysed by uroporphyrin-III C-methyltransferase / precorrin-2 dehydrogenase / sirohydrochlorin ferrochelatase: cysG.
Step 8: Sirohydrochlorin <=> Siroheme. Siroheme + 2 H+ <=> Fe2+ + Sirohydrochlorin (R02864, EC 4.99.1.4). Catalysed by uroporphyrin-III C-methyltransferase / precorrin-2 dehydrogenase / sirohydrochlorin ferrochelatase: cysG.

PreQ1 biosynthesis, GTP => 7-Aminomethyl-7-deazaguanine (module M00988, complete in this genome):
Step 1: GTP <=> Formamidopyrimidine nucleoside triphosphate. GTP + H2O <=> Formamidopyrimidine nucleoside triphosphate (R00428, EC 3.5.4.16). Catalysed by GTP cyclohydrolase IB: COSY_0286.
Step 2: Formamidopyrimidine nucleoside triphosphate <=> 2,5-Diaminopyrimidine nucleoside triphosphate. Formamidopyrimidine nucleoside triphosphate + H2O <=> 2,5-Diaminopyrimidine nucleoside triphosphate + Formate (R05046, EC 3.5.4.16). Catalysed by GTP cyclohydrolase IB: COSY_0286.
Step 3: 2,5-Diaminopyrimidine nucleoside triphosphate <=> 2,5-Diamino-6-(5'-triphosphoryl-3',4'-trihydroxy-2'-oxopentyl)-amino-4-oxopyrimidine (R05048, EC 3.5.4.16). Catalysed by GTP cyclohydrolase IB: COSY_0286.
Step 4: 2,5-Diamino-6-(5'-triphosphoryl-3',4'-trihydroxy-2'-oxopentyl)-amino-4-oxopyrimidine <=> 7,8-Dihydroneopterin 3'-triphosphate. 7,8-Dihydroneopterin 3'-triphosphate + H2O <=> 2,5-Diamino-6-(5'-triphosphoryl-3',4'-trihydroxy-2'-oxopentyl)-amino-4-oxopyrimidine (R04639, EC 3.5.4.16). Catalysed by GTP cyclohydrolase IB: COSY_0286.
Step 5: 7,8-Dihydroneopterin 3'-triphosphate <=> 6-Carboxy-5,6,7,8-tetrahydropterin. 7,8-Dihydroneopterin 3'-triphosphate + H2O <=> 6-Carboxy-5,6,7,8-tetrahydropterin + Acetaldehyde + Triphosphate (R09959, EC 4.1.2.50). Catalysed by 6-pyruvoyltetrahydropterin/6-carboxytetrahydropterin synthase: ptpS (COSY_0285).
Step 6: 6-Carboxy-5,6,7,8-tetrahydropterin <=> 7-Carboxy-7-carbaguanine. 6-Carboxy-5,6,7,8-tetrahydropterin <=> 7-Carboxy-7-carbaguanine + Ammonia (R10002, EC 4.3.99.3). Catalysed by 7-carboxy-7-deazaguanine synthase: COSY_0397.
Step 7: 7-Carboxy-7-carbaguanine <=> 7-Cyano-7-carbaguanine. 2 ATP + Ammonia + 7-Carboxy-7-carbaguanine <=> 2 AMP + 2 Diphosphate + 7-Cyano-7-carbaguanine (R09978, EC 6.3.4.20). Catalysed by 7-cyano-7-deazaguanine synthase: exsB (COSY_0519).
Step 8: 7-Cyano-7-carbaguanine <=> 7-Aminomethyl-7-carbaguanine. 7-Aminomethyl-7-carbaguanine + 2 NADP+ <=> 7-Cyano-7-carbaguanine + 2 NADPH + 2 H+ (R07605, EC 1.7.1.13). Catalysed by 7-cyano-7-deazaguanine reductase: folE (COSY_0442).

Shikimate pathway, phosphoenolpyruvate + erythrose-4P => chorismate (module M00022, complete in this genome):
Step 1: Phosphoenolpyruvate + D-Erythrose 4-phosphate <=> 2-Dehydro-3-deoxy-D-arabino-heptonate 7-phosphate. Phosphoenolpyruvate + D-Erythrose 4-phosphate + H2O <=> 2-Dehydro-3-deoxy-D-arabino-heptonate 7-phosphate + Orthophosphate (R01826, EC 2.5.1.54). Catalysed by 3-deoxy-7-phosphoheptulonate synthase: aroG (COSY_0287).
Step 2: 2-Dehydro-3-deoxy-D-arabino-heptonate 7-phosphate <=> 3-Dehydroquinate. 2-Dehydro-3-deoxy-D-arabino-heptonate 7-phosphate <=> 3-Dehydroquinate + Orthophosphate (R03083, EC 4.2.3.4). Catalysed by 3-dehydroquinate synthase: aroB (COSY_0323).
Step 3: 3-Dehydroquinate <=> 3-Dehydroshikimate. 3-Dehydroquinate <=> 3-Dehydroshikimate + H2O (R03084, EC 4.2.1.10). Catalysed by 3-dehydroquinate dehydratase II: aroQ (COSY_0957).
Step 4: 3-Dehydroshikimate <=> Shikimate. Shikimate + NADP+ <=> 3-Dehydroshikimate + NADPH + H+ (R02413, EC 1.1.1.25). Catalysed by shikimate dehydrogenase: aroE (COSY_0405).
Step 5: Shikimate <=> Shikimate 3-phosphate. ATP + Shikimate <=> ADP + Shikimate 3-phosphate (R02412, EC 2.7.1.71). Catalysed by shikimate kinase: aroK (COSY_0538).
Step 6: Shikimate 3-phosphate <=> 5-O-(1-Carboxyvinyl)-3-phosphoshikimate. Phosphoenolpyruvate + Shikimate 3-phosphate <=> Orthophosphate + 5-O-(1-Carboxyvinyl)-3-phosphoshikimate (R03460, EC 2.5.1.19). Catalysed by 3-phosphoshikimate 1-carboxyvinyltransferase: aroA (COSY_0576).
Step 7: 5-O-(1-Carboxyvinyl)-3-phosphoshikimate <=> Chorismate. 5-O-(1-Carboxyvinyl)-3-phosphoshikimate <=> Chorismate + Orthophosphate (R01714, EC 4.2.3.5). Catalysed by chorismate synthase: aroC (COSY_0399).

Citrate cycle, first carbon oxidation, oxaloacetate => 2-oxoglutarate (module M00010, complete in this genome):
Step 1: Oxaloacetate + Acetyl-CoA <=> Citrate. Citrate + CoA <=> Acetyl-CoA + H2O + Oxaloacetate (R00351, EC 2.3.3.5). Catalysed by 2-methylcitrate synthase: gltA (COSY_0962).
Step 2: Citrate <=> Isocitrate. Citrate <=> cis-Aconitate + H2O (R01325, EC 4.2.1.3). Catalysed by aconitate hydratase 2 / 2-methylisocitrate dehydratase: acnB (COSY_0887). Then: Isocitrate <=> cis-Aconitate + H2O (R01900, EC 4.2.1.3). Catalysed by aconitate hydratase 2 / 2-methylisocitrate dehydratase: acnB. Alternatively: Citrate <=> Isocitrate (R01324, EC 4.2.1.3). Catalysed by aconitate hydratase 2 / 2-methylisocitrate dehydratase: acnB.
Step 3: Isocitrate <=> 2-Oxoglutarate. Isocitrate + NADP+ <=> Oxalosuccinate + NADPH + H+ (R01899, EC 1.1.1.42). Catalysed by isocitrate dehydrogenase: icd (COSY_0392). Then: Oxalosuccinate <=> 2-Oxoglutarate + CO2 (R00268, EC 1.1.1.42). Catalysed by isocitrate dehydrogenase: icd. Alternatively: Isocitrate + NADP+ <=> 2-Oxoglutarate + CO2 + NADPH + H+ (R00267, EC 1.1.1.42). Catalysed by isocitrate dehydrogenase: icd.

UDP-MurNAc biosynthesis, Fru-6P => UDP-MurNAc (module M00995, complete in this genome):
Step 1: D-Fructose 6-phosphate <=> D-Glucosamine 6-phosphate. L-Glutamine + D-Fructose 6-phosphate <=> L-Glutamate + D-Glucosamine 6-phosphate (R00768, EC 2.6.1.16). Catalysed by glutamine---fructose-6-phosphate transaminase (isomerizing): glmS (COSY_0809).
